Path2Models BMID000000141325: Fatty acid elongation
Organism: Neosartorya fumigata (strain ATCC MYA-4609 / Af293 / CBS 101355 / FGSC A1100)
23 reactions and 19 genes.
The model assigns no subsystems; reactions are grouped by the KEGG pathway of their KEGG reaction, so a group may be only a fragment of its pathway. Arrows are two-way because the pipeline did not curate directions.

1. hexadecanoyl-CoA:NADP+ trans-2-oxidoreductase (MNXR14765_i), EC 1.3.1.38, 1.3.1.8
   H(+) + (E)-hexadec-2-enoyl-CoA + NADPH ⇌ NADP(+) + palmitoyl-CoA  (intracellular)
   Genes: AFUA_3G04150 or AFUA_5G06500 or pox1 [AFUA_7G06090] or AFUA_7G06100 or AFUA_7G06510
   KEGG R01278

2. trans-Tetradec-2-enoyl-CoA reductase (MNXR15513_i), EC 1.3.1.38, 1.3.1.8
   H(+) + NADPH + trans-tetradec-2-enoyl-CoA ⇌ myristoyl-CoA(4-) + NADP(+)  (intracellular)
   Genes: AFUA_3G04150 or AFUA_5G06500 or pox1 [AFUA_7G06090] or AFUA_7G06100 or AFUA_7G06510
   KEGG R03989

3. trans-Dodec-2-enoyl-CoA reductase (MNXR15466_i), EC 1.3.1.38, 1.3.1.8
   H(+) + NADPH + trans-dodec-2-enoyl-CoA(4-) ⇌ lauroyl-CoA(4-) + NADP(+)  (intracellular)
   Genes: AFUA_3G04150 or AFUA_5G06500 or pox1 [AFUA_7G06090] or AFUA_7G06100 or AFUA_7G06510
   KEGG R03856

4. Lauroyl-CoA:acetyl-CoA C-acyltransferase (MNXR347_i), EC 2.3.1.155, 2.3.1.16, 2.3.1.9
   CoA + 3-oxotetradecanoyl-CoA ⇌ acetyl-CoA(4-) + lauroyl-CoA(4-)  (intracellular)
   Genes: AFUA_2G11350 or AFUA_4G10950 or AFUA_7G04080
   KEGG R03858

5. butanoyl-CoA:acetyl-CoA C-butanoyltransferase (MNXR343_i), EC 2.3.1.155, 2.3.1.16, 2.3.1.9
   CoA + 3-oxohexanoyl-CoA ⇌ acetyl-CoA(4-) + butanoyl-CoA  (intracellular)
   Genes: erg10 [AFUA_6G14200] or erg10B [AFUA_8G04000] or AFUA_2G11350 or AFUA_4G10950 or AFUA_7G04080
   KEGG R01177

6. Hexanoyl-CoA:acetyl-CoA C-acyltransferase (MNXR344_i), EC 2.3.1.155, 2.3.1.16, 2.3.1.9
   CoA + 3-oxooctanoyl-CoA ⇌ acetyl-CoA(4-) + hexanoyl-CoA  (intracellular)
   Genes: AFUA_2G11350 or AFUA_4G10950 or AFUA_7G04080
   KEGG R04747

7. Octanoyl-CoA:acetyl-CoA C-acyltransferase (MNXR345_i), EC 2.3.1.155, 2.3.1.16, 2.3.1.9
   CoA + 3-oxodecanoyl-CoA ⇌ acetyl-CoA(4-) + octanoyl-CoA(4-)  (intracellular)
   Genes: AFUA_2G11350 or AFUA_4G10950 or AFUA_7G04080
   KEGG R03778

8. Decanoyl-CoA:acetyl-CoA C-acyltransferase (MNXR346_i), EC 2.3.1.155, 2.3.1.16, 2.3.1.9
   CoA + 3-oxolauroyl-CoA ⇌ acetyl-CoA(4-) + decanoyl-CoA  (intracellular)
   Genes: AFUA_2G11350 or AFUA_4G10950 or AFUA_7G04080
   KEGG R04742

9. myristoyl-CoA:acetylCoA C-myristoyltransferase (MNXR348_i), EC 2.3.1.155, 2.3.1.16, 2.3.1.9
   CoA + 3-oxopalmitoyl-CoA(4-) ⇌ acetyl-CoA(4-) + myristoyl-CoA(4-)  (intracellular)
   Genes: AFUA_2G11350 or AFUA_4G10950 or AFUA_7G04080
   KEGG R03991

10. trans-Dec-2-enoyl-CoA reductase (MNXR15771_i), EC 1.3.1.38, 1.3.1.8
   H(+) + trans-dec-2-enoyl-CoA + NADPH ⇌ decanoyl-CoA + NADP(+)  (intracellular)
   Genes: AFUA_3G04150 or AFUA_5G06500 or pox1 [AFUA_7G06090] or AFUA_7G06100 or AFUA_7G06510
   KEGG R04753

11. trans-Oct-2-enoyl-CoA reductase (MNXR11079_i), EC 1.3.1.38, 1.3.1.8
   H(+) + NADPH + trans-oct-2-enoyl-CoA ⇌ octanoyl-CoA(4-) + NADP(+)  (intracellular)
   Genes: AFUA_3G04150 or AFUA_5G06500 or pox1 [AFUA_7G06090] or AFUA_7G06100 or AFUA_7G06510
   KEGG R03776

12. trans-Hex-2-enoyl-CoA reductase (MNXR11078_i), EC 1.3.1.38, 1.3.1.8
   H(+) + NADPH + trans-hex-2-enoyl-CoA ⇌ NADP(+) + hexanoyl-CoA  (intracellular)
   Genes: AFUA_3G04150 or AFUA_5G06500 or pox1 [AFUA_7G06090] or AFUA_7G06100 or AFUA_7G06510
   KEGG R06985

13. (3R)-3-Hydroxyacyl-CoA:NADP+ oxidoreductase (MNXR48463_i), EC 1.1.1.330, 1.1.1.36
   H(+) + NADPH + 3-oxo-fatty acyl-CoA ⇌ NADP(+) + (R)-3-hydroxyacyl-CoA  (intracellular)
   Genes: AFUA_2G11540
   KEGG R01779

14. acyl-CoA:NADP+ 2-oxidoreductase (MNXR47439_i), EC 1.3.1.37, 1.3.1.38, 1.3.1.8, 1.3.1.93
   H(+) + trans-2,3-didehydroacyl-CoA + NADPH ⇌ acyl-CoA + NADP(+)  (intracellular)
   Genes: AFUA_4G10760 or AFUA_3G04150
   KEGG R00385, R00387

15. acyl-CoA:malonyl-CoA C-acyltransferase (decarboxylating) (MNXR61141_i), EC 2.3.1.199
   CoA + CO(2) + 3-oxo-fatty acyl-CoA ⇌ malonyl-CoA(5-) + acyl-CoA  (intracellular)
   Genes: AFUA_5G02760
   KEGG R09419

16. Palmitoyl-CoA hydrolase (MNXR1988_i), EC 3.1.2.2, 3.1.2.22
   H2O + palmitoyl-CoA ⇌ H(+) + palmitate + CoA  (intracellular)
   Genes: AFUA_3G14060 or sidI [AFUA_1G17190] or faa4 [AFUA_2G09910] or AFUA_5G04270
   KEGG R01274

17. (S)-3-Hydroxyhexadecanoyl-CoA hydro-lyase (MNXR1871_i), EC 4.2.1.17, 4.2.1.74
   H2O + (E)-hexadec-2-enoyl-CoA ⇌ (S)-3-hydroxypalmitoyl-CoA  (intracellular)
   Genes: echA [AFUA_2G10920]
   KEGG R04738

18. (S)-3-Hydroxytetradecanoyl-CoA hydro-lyase (MNXR1870_i), EC 4.2.1.17, 4.2.1.74
   H2O + trans-tetradec-2-enoyl-CoA ⇌ (S)-3-hydroxytetradecanoyl-CoA  (intracellular)
   Genes: echA [AFUA_2G10920]
   KEGG R04740

19. (S)-3-Hydroxydodecanoyl-CoA hydro-lyase (MNXR1869_i), EC 4.2.1.17, 4.2.1.74
   H2O + trans-dodec-2-enoyl-CoA(4-) ⇌ (S)-3-hydroxylauroyl-CoA  (intracellular)
   Genes: echA [AFUA_2G10920]
   KEGG R04170

20. (S)-Hydroxydecanoyl-CoA hydro-lyase (MNXR1868_i), EC 4.2.1.17, 4.2.1.74
   H2O + trans-dec-2-enoyl-CoA ⇌ (S)-3-hydroxydecanoyl-CoA  (intracellular)
   Genes: echA [AFUA_2G10920]
   KEGG R04744

21. (S)-Hydroxyoctanoyl-CoA hydro-lyase (MNXR1867_i), EC 4.2.1.17, 4.2.1.74
   H2O + trans-oct-2-enoyl-CoA ⇌ (S)-3-hydroxyoctanoyl-CoA  (intracellular)
   Genes: echA [AFUA_2G10920]
   KEGG R04746

22. (S)-Hydroxyhexanoyl-CoA hydro-lyase (MNXR1866_i), EC 4.2.1.-, 4.2.1.17, 4.2.1.74
   H2O + trans-hex-2-enoyl-CoA ⇌ (S)-3-hydroxyhexanoyl-CoA  (intracellular)
   Genes: echA [AFUA_2G10920]
   KEGG R04749

23. (3S)-3-Hydroxyacyl-CoA hydro-lyase (MNXR48515_i), EC 4.2.1.134, 4.2.1.17, 4.2.1.74
   H2O + trans-2,3-didehydroacyl-CoA ⇌ (S)-3-hydroxyacyl-CoA  (intracellular)
   Genes: AFUA_4G10270 or echA [AFUA_2G10920]
   KEGG R02685

Genes: AFUA_3G14060, sidI, faa4, AFUA_5G04270, AFUA_3G04150, AFUA_5G06500, pox1, AFUA_7G06100, AFUA_7G06510, echA, AFUA_2G11540, AFUA_4G10760, AFUA_4G10270, AFUA_5G02760, erg10, erg10B, AFUA_2G11350, AFUA_4G10950, AFUA_7G04080